One subsystem of EMBL GEMs Actinomyces oris T14V, a genome-scale metabolic model of Actinomyces oris T14V: 22 reactions and 29 genes.
The model file names no subsystems; reactions are grouped by the subsystem or pathway that their identifiers have in BiGG, VMH, KEGG or MetaCyc, so a group may be only a fragment of its pathway.

1. Enolase, EC 4.2.1.11
   D-Glycerate 2-phosphate ⇌ H2O + Phosphoenolpyruvate  (cytosol)
   Genes: WP_010613885.1

2. Pyruvate kinase, EC 2.7.1.40
   ADP + H+ + Phosphoenolpyruvate → ATP + Pyruvate  (cytosol)
   Genes: WP_060957956.1

3. L-lactate dehydrogenase, EC 1.1.1.27
   L-Lactate + NAD+ ⇌ H+ + NADH + Pyruvate  (cytosol)
   Genes: WP_004565208.1

4. Pyruvate dehydrogenase, EC 2.3.1.12
   CoA + NAD+ + Pyruvate → Acetyl-CoA + CO2 + NADH  (cytosol)
   Genes: WP_060957808.1 and WP_060957825.1 and WP_060957992.1

5. Glycine-cleavage complex, EC 1.8.1.4
   NAD+ + Dihydrolipolprotein → H+ + NADH + Lipoylprotein  (cytosol)
   Genes: lpdA [WP_060957826_1]

6. PEPCK re, EC 4.1.1.32
   GTP + Oxaloacetate → CO2 + GDP + Phosphoenolpyruvate  (cytosol)
   Genes: WP_060956816.1

7. Phosphoglycerate mutase, EC 5.4.2.12
   D-Glycerate 2-phosphate ⇌ 3-Phospho-D-glycerate  (cytosol)
   Genes: WP_010613073.1 or WP_010614980.1 or WP_060957248.1

8. Phosphoglycerate kinase, EC 2.7.2.3
   3-Phospho-D-glycerate + ATP ⇌ 3-Phospho-D-glyceroyl phosphate + ADP  (cytosol)
   Genes: WP_060957941.1

9. Glyceraldehyde-3-phosphate dehydrogenase, EC 1.2.1.59
   Glyceraldehyde 3-phosphate + NAD+ + Phosphate ⇌ 3-Phospho-D-glyceroyl phosphate + H+ + NADH  (cytosol)
   Genes: gap [WP_004564944_1]

10. Fructose-bisphosphate aldolase, EC 4.1.2.13
   D-Fructose 1,6-bisphosphate ⇌ Dihydroxyacetone phosphate + Glyceraldehyde 3-phosphate  (cytosol)
   Genes: WP_060956829.1

11. Triose-phosphate isomerase, EC 5.3.1.1
   Dihydroxyacetone phosphate ⇌ Glyceraldehyde 3-phosphate  (cytosol)
   Genes: WP_004564942.1 or WP_060957941.1

12. Fructose-bisphosphatase, EC 3.1.3.11
   D-Fructose 1,6-bisphosphate + H2O → D-Fructose 6-phosphate + Phosphate  (cytosol)
   Genes: WP_081093205.1

13. Phosphofructokinase, EC 2.7.1.11
   ATP + D-Fructose 6-phosphate → ADP + D-Fructose 1,6-bisphosphate + H+  (cytosol)
   Genes: WP_010615078.1 or WP_060957911.1 or WP_060958218.1

14. Glucose-6-phosphate isomerase, EC 5.3.1.9
   D-Glucose 6-phosphate ⇌ D-Fructose 6-phosphate  (cytosol)
   Genes: WP_060957933.1

15. Glucose-6-phosphate phosphatase, EC 3.1.3.9
   D-Glucose 6-phosphate + H2O → D-Glucose + Phosphate  (cytosol)
   Genes: WP_060957932.1

16. Hexokinase (D-glucose:ATP), EC 2.7.1.2
   ATP + D-Glucose → ADP + D-Glucose 6-phosphate + H+  (cytosol)
   Genes: WP_060956496.1 or WP_060957109.1 or WP_081093119.1

17. 1,4-alpha-glucan branching enzyme (glycogen -> bglycogen), EC 2.4.1.18
   Glycogen → Branching glycogen  (cytosol)
   Genes: WP_060957579.1

18. Glycogen phosphorylase, EC 2.4.1.1
   Branching glycogen + Phosphate → D-Glucose 1-phosphate  (cytosol)
   Genes: WP_060957578.1

19. Glucose-1-phosphate adenylyltransferase, EC 2.7.7.27
   ATP + D-Glucose 1-phosphate + H+ → ADPglucose + Diphosphate  (cytosol)
   Genes: WP_060958022.1

20. Glycogen synthase (ADPGlc), EC 2.4.1.21
   ADPglucose → ADP + Glycogen + H+  (cytosol)
   Genes: WP_060957452.1

21. Glycogen phosphorylase
   Glycogen + Phosphate → D-Glucose 1-phosphate  (cytosol)
   Genes: WP_060957578.1 or WP_060957579.1

22. Glycogen debranching enzyme (bglycogen -> glycogen), EC 2.4.1.18
   Branching glycogen → Glycogen  (cytosol)
   Genes: WP_060957834.1

Genes: WP_010613885.1, WP_060956829.1, WP_081093205.1, WP_060957932.1, gap, lpdA, WP_060957579.1, WP_060957578.1, WP_060957452.1, WP_060957834.1, WP_060958022.1, WP_060956496.1, WP_060957109.1, WP_081093119.1, WP_004565208.1, WP_060957808.1, WP_060957825.1, WP_060957992.1, WP_060956816.1, WP_010615078.1, WP_060957911.1, WP_060958218.1, WP_060957933.1, WP_060957941.1, WP_010613073.1, WP_010614980.1, WP_060957248.1, WP_060957956.1, WP_004564942.1

Subsystem: Glycolysis / Gluconeogenesis